Aromatic Compounds Degradation, B Ketoadipate pathway in an organism or community that the file does not name
Subsystem of Complete_Halomonas (EnuhBlaise/Halomonas-elongata-Genome-Scale-Model), a genome-scale metabolic model of an organism or community that the file does not name. It holds 20 reactions and 18 genes.
The model file names no subsystems; reactions are grouped by the subsystem or pathway that their identifiers have in BiGG, VMH, KEGG or MetaCyc, so a group may be only a fragment of its pathway.

1. 4-Coumarate:Coa Ligase (AMP-Forming) (4CMCOAS), EC 6.2.1.12
   ATP + CoA + Trans 4 Hydroxycinnamate => AMP + Diphosphate + P coumaroyl CoA C30H38N7O18P3S1  (cytosol)
   Genes: fig_6666666_879901_peg_3272

2. Enoyl CoA hydratasealdolase (COCOAHA)
   H2O + P coumaroyl CoA C30H38N7O18P3S1 => Acetyl-CoA + 4-Hydroxybenzaldehyde  (cytosol)

3. 4 hydroxybenzoate NADPHoxygen oxidoreductase  3 hydroxylating (4HBHYOX), EC 1.14.13.33
   4-Hydroxybenzoate + H+ + NADPH + O2 => H2O + NADP+ + 3,4-Dihydroxybenzoate  (cytosol)
   Genes: fig_6666666_879901_peg_3248

4. Protocatechuate 3 4 dioxygenase (PCADYOX), EC 1.13.11.3
   O2 + 3,4-Dihydroxybenzoate => 2 H+ + Cis,cis-Butadiene-1,2,4-tricarboxylate  (cytosol)
   Genes: fig_6666666_879901_peg_3276 and fig_6666666_879901_peg_3277

5. MUCCY kt (MUCCY_kt), EC 5.5.1.2
   H+ + Cis,cis-Butadiene-1,2,4-tricarboxylate => 4-Carboxymuconolactone  (cytosol)
   Genes: fig_6666666_879901_peg_3283

6. Benzoate 1,2-dioxygenase (BZ12DOX), EC 1.14.12.10
   H+ + NADH + O2 + Benzoate => NAD+ + Cis-1,2-Dihydroxycyclohexa-3,5-diene-1-carboxylate  (cytosol)
   Genes: (fig_6666666_879901_peg_3238 and fig_6666666_879901_peg_3239) or (fig_6666666_879901_peg_1271 and fig_6666666_879901_peg_3238 and fig_6666666_879901_peg_3239) or (fig_6666666_879901_peg_3238 and fig_6666666_879901_peg_3239 and fig_6666666_879901_peg_3240)

7. 1,2-dihydrodihydroxybenzoate dehydrogenase (BZDIOLDH), EC 1.3.1.25
   NAD+ + Cis-1,2-Dihydroxycyclohexa-3,5-diene-1-carboxylate => CO2 + NADH + Catechol  (cytosol)
   Genes: fig_6666666_879901_peg_3237

8. Catechol 1,2-dioxygenase; (CATDOX), EC 1.13.11.1
   O2 + Catechol => 2 H+ + Cis,cis-Muconate  (cytosol)
   Genes: fig_6666666_879901_peg_1266

9. Muconate cycloisomerase (MUCCYCI), EC 5.5.1.1
   H+ + Cis,cis-Muconate <=> Mucolactone  (cytosol)
   Genes: fig_6666666_879901_peg_1268

10. Mucolactone isomerase (MUCLI), EC 5.3.3.4
   Mucolactone <=> 5-Oxo-4,5-dihydrofuran-2-acetate  (cytosol)
   Genes: fig_6666666_879901_peg_3242

11. 3-oxoadipate enol-lactone hydrolase (OXOAEL), EC 3.1.1.24
   H2O + 5-Oxo-4,5-dihydrofuran-2-acetate => H+ + 3-Oxoadipate  (cytosol)
   Genes: fig_6666666_879901_peg_3279

12. 3-oxoadipate CoA-transferase (3OADPCOAT), EC 2.8.3.6
   Succinyl-CoA + 3-Oxoadipate => 3-Oxoadipyl-CoA + Succinate  (cytosol)

13. Feruloyl coenzyme A synthetase  AMP forming (CAFFCOA), EC 6.2.1.12
   ATP + CoA + 3,4-Dihydroxy-trans-cinnamate => AMP + Diphosphate + Caffeoyl-CoA  (cytosol)
   Genes: fig_6666666_879901_peg_3272

14. Enoyl CoA hydratasealdolase (CACOAHA)
   H2O + Caffeoyl-CoA => Acetyl-CoA + 3,4-dihydroxybenzaldehyde  (cytosol)

15. VNDH 3 (VNDH_3)
   H2O + NAD+ + 3,4-dihydroxybenzaldehyde => 2 H+ + NADH + 3,4-Dihydroxybenzoate  (cytosol)
   Genes: fig_6666666_879901_peg_3251

16. Dehydroshikimate dehydratase (DHSKDH), EC 4.2.1.118
   3-Dehydroshikimate => H2O + 3,4-Dihydroxybenzoate  (cytosol)
   Genes: fig_6666666_879901_peg_3294

17. Feruloyl coenzyme A synthetase  AMP forming (FERULCOAS), EC 6.2.1.34
   ATP + CoA + Ferulate => AMP + Diphosphate + Feruloyl-CoA  (cytosol)
   Genes: fig_6666666_879901_peg_3272

18. Enoyl coa hydratasealdolase (FCOAHA), EC 4.1.2.41
   H2O + Feruloyl-CoA => Acetyl-CoA + Vanillin  (cytosol)

19. VanillinNAD oxidoreductase (VNDH), EC 1.2.1.67
   H2O + NAD+ + Vanillin => 2 H+ + NADH + Vanillate  (cytosol)
   Genes: fig_6666666_879901_peg_3251

20. Vanillateoxygen oxidoreductase  demethylating (VNTDM), EC 1.14.13.82
   H+ + NADH + O2 + Vanillate => Formaldehyde + H2O + NAD+ + 3,4-Dihydroxybenzoate  (cytosol)
   Genes: fig_6666666_879901_peg_3256 and fig_6666666_879901_peg_3257

Genes: fig_6666666_879901_peg_3272, fig_6666666_879901_peg_3248, fig_6666666_879901_peg_3238, fig_6666666_879901_peg_3239, fig_6666666_879901_peg_1271, fig_6666666_879901_peg_3240, fig_6666666_879901_peg_3237, fig_6666666_879901_peg_1266, fig_6666666_879901_peg_3294, fig_6666666_879901_peg_1268, fig_6666666_879901_peg_3283, fig_6666666_879901_peg_3242, fig_6666666_879901_peg_3279, fig_6666666_879901_peg_3276, fig_6666666_879901_peg_3277, fig_6666666_879901_peg_3251, fig_6666666_879901_peg_3256, fig_6666666_879901_peg_3257